# Pathogenic Escherichia coli infection - Enterobacter sp. YSU
KEGG pathway enty05130
Organism: Enterobacter sp. YSU (Prokaryotes > Bacteria > Enterobacteria > Enterobacter)
The steps and any description are KEGG's general ones. This genome's genes are matched to them by orthology.
Only part of this genome's gene assignments is listed here.
Class: Human Diseases > Infectious disease: bacterial

Genes:
- gap (H2Z33_18060): glyceraldehyde 3-phosphate dehydrogenase (phosphorylating) [K00134; EC 1.2.1.12]
- gapA (H2Z33_21905): glyceraldehyde 3-phosphate dehydrogenase (phosphorylating) [K00134; EC 1.2.1.12]
